Burkholderia.gladioli_5_model (LanCong07/maize): Valine, leucine, and isoleucine metabolism
Organism: Burkholderia gladioli
13 reactions and 4 genes.
The model file names no subsystems; reactions are grouped by the subsystem or pathway that their identifiers have in BiGG, VMH, KEGG or MetaCyc, so a group may be only a fragment of its pathway.

1. 3-hydroxyisobutyryl-CoA hydrolase (3HBCOAHL), EC 3.1.2.4
   (S)-3-Hydroxyisobutyryl-CoA + H2O => 3-Hydroxy-2-methylpropanoate + CoA + H+  (cytosol)

2. 3-hydroxyisobutyrate dehydrogenase (HIBDkt), EC 1.1.1.35
   3-Hydroxy-2-methylpropanoate + NAD+ => H+ + (S)-Methylmalonate semialdehyde + NADH  (cytosol)
   Genes: bin1_SPAdes_re_assembly_contigs_fa_82

3. Acyl CoA dehydrogenase  isobutyryl CoA (ACOADH2), EC 1.3.99.2
   2 Isobutyryl-CoA + O2 => 2 2-Methylprop-2-enoyl-CoA + 2 H2O  (cytosol)

4. Dihydroxy-acid dehydratase (2,3-dihydroxy-3-methylbutanoate) (DHAD1), EC 4.2.1.9
   (R)-2,3-Dihydroxy-3-methylbutanoate => 3-Methyl-2-oxobutanoate + H2O  (cytosol)
   Genes: bin1_SPAdes_re_assembly_contigs_fa_28

5. Valine transaminase (VALTA), EC 2.6.1.42, 2.6.1.6
   2-Oxoglutarate + L-Valine <=> 3-Methyl-2-oxobutanoate + L-Glutamate  (cytosol)

6. Valine-pyruvate aminotransferase (VPAMTr), EC 2.6.1.66
   3-Methyl-2-oxobutanoate + L-Alanine <=> Pyruvate + L-Valine  (cytosol)
   Genes: bin1_SPAdes_re_assembly_contigs_fa_106

7. Acetolactate synthase (ACLS), EC 2.2.1.6
   H+ + 2 Pyruvate => (S)-2-Acetolactate + CO2  (cytosol)
   Genes: bin1_SPAdes_re_assembly_contigs_fa_89

8. Ketol-acid reductoisomerase (2,3-dihydroxy-3-methylbutanoate) (KARA1), EC 1.1.1.383, 1.1.1.86
   (R)-2,3-Dihydroxy-3-methylbutanoate + NADP+ <=> (S)-2-Acetolactate + H+ + NADPH  (cytosol)

9. Leucine transaminase (LEUTA), EC 2.6.1.42, 2.6.1.6, 2.6.1.67
   2-Oxoglutarate + L-Leucine <=> 4-Methyl-2-oxopentanoate + L-Glutamate  (cytosol)

10. Valine dehydrogenase (ILEDHr_1)
   H2O + L-Isoleucine + NAD+ <=> (S)-3-Methyl-2-oxopentanoate + H+ + NADH + Ammonium  (cytosol)

11. Isoleucine biosynthesi step i (ilvg)
   2-Oxobutanoate + Hydroxy ethyl Thiamin diphosphate => (S)-2-Aceto-2-hydroxybutanoate + Thiamine diphosphate  (cytosol)

12. Ketol-acid reductoisomerase (2-Acetolactate) (KARA2), EC 1.1.1.86
   (S)-2-Aceto-2-hydroxybutanoate + H+ + NADPH <=> (R)-2,3-Dihydroxy-3-methylpentanoate + NADP+  (cytosol)

13. Dihydroxy-acid dehydratase (2,3-dihydroxy-3-methylpentanoate) (DHAD2), EC 4.2.1.9
   (R)-2,3-Dihydroxy-3-methylpentanoate => (S)-3-Methyl-2-oxopentanoate + H2O  (cytosol)
   Genes: bin1_SPAdes_re_assembly_contigs_fa_28

Genes: bin1_SPAdes_re_assembly_contigs_fa_89, bin1_SPAdes_re_assembly_contigs_fa_28, bin1_SPAdes_re_assembly_contigs_fa_82, bin1_SPAdes_re_assembly_contigs_fa_106